One subsystem of Salmonella_typhimurium_LT2_SEED_model (yw595/SEED), a genome-scale metabolic model of Salmonella enterica subsp. enterica serovar Typhimurium str. LT2: 6 reactions and 2 genes.

reaction | equation | compartment | EC | gene rule | PMID
GTP 7,8-8,9-dihydrolase | H2O + GTP => Formamidopyrimidine nucleoside triphosphate | cytosol | 3.5.4.16 | peg.2118 | -
Formamidopyrimidine nucleoside triphosphate 7,8-8,9-dihydrolase | H2O + Formamidopyrimidine nucleoside triphosphate <=> Formate + H+ + 2,5-Diaminopyrimidine nucleoside triphosphate | cytosol | 3.5.4.16 | peg.2118 | -
GTP 7,8-8,9-dihydrolase | 2,5-Diaminopyrimidine nucleoside triphosphate <=> 2,5-Diamino-6-(5'-triphosphoryl-3',4'-trihydroxy-2'-oxopentyl)- amino-4-oxopyrimidine | cytosol | 3.5.4.16 | peg.2118 | -
2-Amino-4-hydroxy-6-(erythro-1,2,3-trihydroxypropyl) | 2,5-Diamino-6-(5'-triphosphoryl-3',4'-trihydroxy-2'-oxopentyl)- amino-4-oxopyrimidine => H2O + 7,8-Dihydroneopterin 3'-triphosphate | cytosol | 3.5.4.16 | peg.2118 | -
NADH:6,7-dihydropteridine oxidoreductase | NADH + H+ + Dihydrobiopterin <=> NAD + Tetrahydrobiopterin | cytosol | 1.5.1.34 | peg.558 | -
NADPH:6,7-dihydropteridine oxidoreductase | NADPH + H+ + Dihydrobiopterin <=> NADP + Tetrahydrobiopterin | cytosol | 1.5.1.34 | peg.558 | -

Genes: peg.2118, peg.558

Subsystem: Pterin biosynthesis